Cardiolipin Biosynthesis CL(14:0/i-14:0/i-15:0/25:0) (SMP0203192, PW204885)

Organism: Homo sapiens
Category: Metabolic

Reactions among these elements:
1. Dihydroxyacetone phosphate + NADH => Glycerol 3-phosphate + NAD; enzyme: Glycerol-3-phosphate dehydrogenase [NAD(+)], cytoplasmic (GPD1)
2. Tetradecanoyl-CoA  + Glycerol 3-phosphate => Coenzyme A + LysoPA(14:0/0:0); enzyme: Glycerol-3-phosphate acyltransferase (GPAM), glycerol-3-phosphate acyltransferase

Proteins:
Glycerol-3-phosphate dehydrogenase [NAD(+)], cytoplasmic (GPD1, P21695); 1-Acyl-sn-glycerol-3-phosphate acyltransferase epsilon (AGPAT5, Q9NUQ2); Phosphatidate cytidylyltransferase 2 (CDS2, O95674); CDP-diacylglycerol--glycerol-3-phosphate 3-phosphatidyltransferase, mitochondrial (PGS1, Q32NB8); Phosphatidylglycerophosphatase and protein-tyrosine phosphatase 1 (PTPMT1, Q8WUK0); Cardiolipin synthase (CRLS1, Q9UJA2); Glycerol-3-phosphate acyltransferase

Genes in the diagram:
GPAM

Metabolites:
Coenzyme A; Cytidine monophosphate; Cytidine triphosphate; Dihydroxyacetone phosphate; Glycerol 3-phosphate; Hydrogen Ion; Isotetradecanoyl-CoA; LysoPA(14:0/0:0); NAD; NADH; PG(16:0/16:0); Phosphate; Pyrophosphate; Tetradecanoyl-CoA ; Water

Description:
Cardiolipin (CL) is an important component of the inner mitochondrial membrane where it constitutes about 20% of the total lipid composition. It is essential for the optimal function of numerous enzymes that are involved in mitochondrial energy metabolism (Wikipedia). Cardiolipin biosynthesis occurs mainly in the mitochondria, but there also exists an alternative synthesis route for CDP-diacylglycerol that takes place in the endoplasmic reticulum. This second route may supplement this pathway. All membrane-localized enzymes are coloured dark green in the image. First, dihydroxyacetone phosphate (or glycerone phosphate) from glycolysis is used by the cytosolic enzyme glycerol-3-phosphate dehydrogenase [NAD(+)] to synthesize sn-glycerol 3-phosphate. Second, the mitochondrial outer membrane enzyme glycerol-3-phosphate acyltransferase esterifies an acyl-group to the sn-1 position of sn-glycerol 3-phosphate to form 1-acyl-sn-glycerol 3-phosphate (lysophosphatidic acid or LPA). Third, the enzyme 1-acyl-sn-glycerol-3-phosphate acyltransferase converts LPA into phosphatidic acid (PA or 1,2-diacyl-sn-glycerol 3-phosphate) by esterifying an acyl-group to the sn-2 position of the glycerol backbone. PA is then transferred to the inner mitochondrial membrane to continue cardiolipin synthesis. Fourth, magnesium-dependent phosphatidate cytidylyltransferase catalyzes the conversion of PA into CDP-diacylglycerol. Fifth, CDP-diacylglycerol--glycerol-3-phosphate 3-phosphatidyltransferase synthesizes phosphatidylglycerophosphate (PGP). Sixth, phosphatidylglycerophosphatase and protein-tyrosine phosphatase dephosphorylates PGP to form phosphatidylglycerol (PG). Last, cardiolipin synthase catalyzes the synthesis of cardiolipin by transferring a phosphatidyl group from a second CDP-diacylglycerol to PG. It requires a divalent metal cation cofactor.

References:
PMID 16678169, PMID 21173190, PMID 22409430, PMID 18238778, PMID 24549054, PMID 7772607, PMID 14702039, PMID 17974005